Lactobacillus gasseri strain 494_LGAS (Tjmoutinho/Lactobacillus): Exchange and demand reactions
Organism: Lactobacillus gasseri
93 reactions.

Boundary reactions, extracellular, both ways: H+; L-methionine R-oxide; Pb; Glycine; L-alanylglycine; ala-L-Thr-L; ala-L-glu-L; Salicin; Cd2+; GLUM; D-Fructose; Glycerol-3-phosphate; H2O; Cu2+; D-Mannitol; Cys-Gly; L-Arginine; Ornithine; Maltose; Glycerol; Gly-Met; Phosphate; L-Methionine; Zn2+; ala-L-asp-L; Sucrose; Dulcose; Gly-Phe; D-Serine; L-Glutamate; GABA; L-Serine; D-Methionine; N-Acetyl-D-glucosamine; Butyro-betaine; Gly-Cys; Ursin; LACT; XAN; Gly-Gln; Sorbitol; D-Alanine; Mg; L-Malate; Na+; D-Mannose; BET; Gly-Tyr; fe3; Co2+; ARSENOBETAINE; L-Methionine S-oxide; 2-Oxoglutarate; Hg2+; Ala-Leu; gly-asp-L; D-Glucose; TRHL; D-Ribose; HYXN; crotonobetaine; gly-pro-L; Gly-Leu; O2; gly-glu-L; Ala-Gln; Uracil; met-L-ala-L; gly-asn-L; K+; Ala-His; CELB; CO2; L-Valine; Menaquinone 7; Spermidine; Nicotinamide ribonucleotide; PAN; ocdca; Riboflavin; Mn2+; Sulfate; Cl-; Putrescine; Heme; Folate; L-Lysine; Thiamin; L-Isoleucine; L-Tryptophan; Ca2+; meso-2,6-Diaminopimelate.
Boundary reactions, cytosol, both ways: Biomass.